Path2Models BMID000000141197: Aminobenzoate degradation
Organism: Asticcacaulis excentricus (strain ATCC 15261 / DSM 4724 / VKM B-1370 / CB 48)
9 reactions and 14 genes.
The model assigns no subsystems; reactions are grouped by the KEGG pathway of their KEGG reaction, so a group may be only a fragment of its pathway. Arrows are two-way because the pipeline did not curate directions.

- H2O + crotonoyl-CoA(4-) <=> (S)-3-hydroxybutanoyl-CoA(4-) in the intracellular. (S)-3-Hydroxybutanoyl-CoA hydro-lyase (EC 4.2.1.-, 4.2.1.116, 4.2.1.17, 4.2.1.55), encoded by Astex_1079 or Astex_2034 or MetaCyc_GJ7A_1149_MONOMER or MetaCyc_GJ7A_2054_MONOMER or MetaCyc_GJ7A_2059_MONOMER.
- H2O + 4-nitrophenyl phosphate <=> H(+) + 4-nitrophenolate + phosphate in the intracellular. 4-Nitrophenyl phosphate phosphohydrolase (EC 3.1.3.1, 3.1.3.2, 3.1.3.41), encoded by Astex_0376 or Astex_0541 or Astex_0791 or Astex_1033 or Astex_3526.
- H2O + benzamide <=> NH4(+) + benzoate in the intracellular. Acylamide aminohydrolase (EC 3.5.1.13, 3.5.1.4, 3.5.5.1), encoded by Astex_2552.
- 3 H(+) + NADH(2-) + anthranilate + dioxygen <=> CO(2) + NH4(+) + catechol + NAD(+) in the intracellular. Anthranilate,NADH:oxygen oxidoreductase (1,2-hydroxylating, deaminating, decarboxylating) (EC 1.14.12.1), encoded by Astex_1521.
- 3 H(+) + anthranilate + dioxygen + NADPH <=> CO(2) + NH4(+) + catechol + NADP(+) in the intracellular. Anthranilate,NADPH:oxygen oxidoreductase (1,2-hydroxylating, deaminating, decarboxylating) (EC 1.14.12.1), encoded by Astex_1521.
- H2O + 3,4-dihydroxybenzoate + formaldehyde + NAD(+) <=> H(+) + NADH(2-) + dioxygen + vanillate in the intracellular. vanillate:oxygen oxidoreductase (demethylating) (EC 1.14.13.82), encoded by Astex_2477.
- 2 H(+) + (1E)-4-oxobut-1-ene-1,2,4-tricarboxylate <=> dioxygen + gallate in the intracellular. Gallate:oxygen 4,5-oxidoreductase (decyclizing) (EC 1.13.11.57, 1.13.11.8), encoded by Astex_2404.
- H(+) + cob(I)alamin + vanillate <=> 3,4-dihydroxybenzoate + Methylcobalamin in the intracellular. R07668 (EC 2.1.1.-), encoded by Astex_2477.
- 3,4-dihydroxybenzoate + 5-methyltetrahydrofolate(2-) <=> (6S)-5,6,7,8-tetrahydrofolate + vanillate in the intracellular. RXN-2.c (EC 2.1.1.-), encoded by Astex_2477.

Genes: Astex_1079, Astex_2034, MetaCyc_GJ7A_1149_MONOMER, MetaCyc_GJ7A_2054_MONOMER, MetaCyc_GJ7A_2059_MONOMER, Astex_0376, Astex_0541, Astex_0791, Astex_1033, Astex_3526, Astex_2477, Astex_1521, Astex_2552, Astex_2404